Organism: Bos taurus
Category: Metabolic
Propagated by homology from PW026019

Description:
A triglyceride (TG, triacylglycerol, TAG, or triacylglyceride) is an ester derived from glycerol and three fatty acids. Triglycerides are the main constituents of body fat in humans and other animals, as well as vegetable fat. They are also present in the blood to enable the bidirectional transference of adipose fat and blood glucose from the liver, and are a major component of human skin oils. (Wikipedia) De novo biosynthesis of triglycerides is also known as the phosphatidic acid pathway, and it is mainly associated with the liver and adipose tissue. All membrane-localized enzymes are coloured dark green in the image. First, dihydroxyacetone phosphate (or glycerone phosphate) from glycolysis is used by the cytosolic enzyme glycerol-3-phosphate dehydrogenase [NAD(+)] to synthesize sn-glycerol 3-phosphate. Second, the mitochondrial outer membrane enzyme glycerol-3-phosphate acyltransferase esterifies an acyl-group to the sn-1 position of sn-glycerol 3-phosphate to form 1-acyl-sn-glycerol 3-phosphate (lysophosphatidic acid or LPA). The next three steps are localized to the endoplasmic reticulum membrane. The enzyme 1-acyl-sn-glycerol-3-phosphate acyltransferase converts LPA into phosphatidic acid (1,2-diacyl-sn-glycerol 3-phosphate) by esterifying an acyl-group to the sn-2 position of the glycerol backbone. Next, magnesium-dependent phosphatidate phosphatase catalyzes the conversion of phosphatidic acid into diacylglycerol. Last, the enzyme diacylglycerol O-acyltransferase synthesizes triacylglycerol from diacylglycerol and a fatty acyl-CoA.

Proteins:
Glycerol-3-phosphate dehydrogenase [NAD(+)], cytoplasmic (GPD1, Q5EA88)

Metabolites:
Coenzyme A; DG(22:2(13Z,16Z)/22:2(13Z,16Z)/0:0); Dihydroxyacetone phosphate; Docosadienoyl-CoA; Eicosapentaenoyl-CoA; Glycerol 3-phosphate; Hydrogen Ion; LysoPA(22:2(13Z,16Z)/0:0); NAD; NADH; PA(22:2(13Z,16Z)/22:2(13Z,16Z)); Phosphate; TG(22:2(13Z,16Z)/22:2(13Z,16Z)/20:5(5Z,8Z,11Z,14Z,17Z)); Water

Reactions among these elements:
1. Dihydroxyacetone phosphate + NADH => Glycerol 3-phosphate + NAD; catalyst: Glycerol-3-phosphate dehydrogenase [NAD(+)], cytoplasmic (GPD1)
2. Docosadienoyl-CoA + Glycerol 3-phosphate => Coenzyme A + LysoPA(22:2(13Z,16Z)/0:0); catalyst: Glycerol-3-phosphate acyltransferase (GNPAT)
3. LysoPA(22:2(13Z,16Z)/0:0) + Docosadienoyl-CoA => Coenzyme A + PA(22:2(13Z,16Z)/22:2(13Z,16Z)); catalyst: 1-Acyl-sn-glycerol-3-phosphate acyltransferase (AGPAT1)
4. PA(22:2(13Z,16Z)/22:2(13Z,16Z)) + Water => DG(22:2(13Z,16Z)/22:2(13Z,16Z)/0:0) + Phosphate; catalyst: Phosphatidate phosphatase
5. DG(22:2(13Z,16Z)/22:2(13Z,16Z)/0:0) + Eicosapentaenoyl-CoA => TG(22:2(13Z,16Z)/22:2(13Z,16Z)/20:5(5Z,8Z,11Z,14Z,17Z)) + Coenzyme A; catalyst: Diacylglycerol O-acyltransferase

Pathway: De Novo Triacylglycerol Biosynthesis TG(22:2(13Z,16Z)/22:2(13Z,16Z)/20:5(5Z,8Z,11Z,14Z,17Z)) (PW159064)